purine ribonucleosides degradation in an organism or community that the file does not name
Subsystem of SRR22360824_bin.10 (ParkinsonLab/Chicken_microbiome), a genome-scale metabolic model of an organism or community that the file does not name. It holds 13 reactions and 3 genes.

1. Adenosine:phosphate alpha-D-ribosyltransferase, EC 2.4.2.1
   Phosphate + Adenosine ⇌ Adenine + Ribose 1-phosphate  (cytosol)
   Genes: k141_110321_2108_1410 or k141_216028_6887_6090

2. Deoxyadenosine:orthophosphate ribosyltransferase, EC 2.4.2.1
   Phosphate + Deoxyadenosine ⇌ Adenine + deoxyribose-1-phosphate  (cytosol)
   Genes: k141_110321_2108_1410 or k141_216028_6887_6090

3. Deoxyguanosine:orthophosphate ribosyltransferase, EC 2.4.2.1
   Phosphate + Deoxyguanosine ⇌ Guanine + deoxyribose-1-phosphate  (cytosol)
   Genes: k141_110321_2108_1410 or k141_216028_6887_6090

4. guanosine:phosphate alpha-D-ribosyltransferase, EC 2.4.2.1
   Phosphate + Guanosine ⇌ Ribose 1-phosphate + Guanine  (cytosol)
   Genes: k141_110321_2108_1410 or k141_216028_6887_6090

5. D-Ribose 1,5-phosphomutase, EC 5.4.2.2, 2.7.5.1
   Ribose 1-phosphate ⇌ ribose-5-phosphate  (cytosol)
   Genes: k141_53185_35_1609

6. inosine:phosphate alpha-D-ribosyltransferase, EC 2.4.2.1
   Phosphate + Inosine ⇌ Ribose 1-phosphate + HYXN  (cytosol)
   Genes: k141_110321_2108_1410 or k141_216028_6887_6090

7. Deoxyinosine:orthophosphate ribosyltransferase, EC 2.4.2.1
   Phosphate + Deoxyinosine ⇌ HYXN + deoxyribose-1-phosphate  (cytosol)
   Genes: k141_110321_2108_1410 or k141_216028_6887_6090

8. deoxyuridine:orthophosphate 2-deoxy-D-ribosyltransferase, EC 2.4.2.1
   Phosphate + Deoxyuridine ⇌ Uracil + deoxyribose-1-phosphate  (cytosol)
   Genes: k141_110321_2108_1410 or k141_216028_6887_6090

9. purine-nucleoside:phosphate ribosyltransferase, EC 2.4.2.1
   Phosphate + Nebularine ⇌ Ribose 1-phosphate + Purine  (cytosol)
   Genes: k141_110321_2108_1410 or k141_216028_6887_6090

10. D-Ribose 1,5-phosphomutase, EC 5.4.2.2, 2.7.5.1
   Ribose 1-phosphate ⇌ alpha-D-Ribose 5-phosphate  (cytosol)
   Genes: k141_53185_35_1609

11. N-Ribosylnicotinamide:orthophosphate ribosyltransferase, EC 2.4.2.1
   Phosphate + N-Ribosylnicotinamide → H+ + Ribose 1-phosphate + Nicotinamide  (cytosol)
   Genes: k141_110321_2108_1410 or k141_216028_6887_6090

12. Nicotinate D-ribonucleoside:orthophosphate ribosyltransferase, EC 2.4.2.1
   Phosphate + Nicotinate D-ribonucleoside → H+ + Ribose 1-phosphate + Niacin  (cytosol)
   Genes: k141_110321_2108_1410 or k141_216028_6887_6090

13. Xanthosine:orthophosphate ribosyltransferase, EC 2.4.2.1
   Phosphate + Xanthosine → Ribose 1-phosphate + XAN  (cytosol)
   Genes: k141_110321_2108_1410 or k141_216028_6887_6090